ubiquinol-9 biosynthesis (prokaryotic) in Arabidopsis thaliana
Subsystem of Arabidopsis_thaliana_SEED_model (jordandowell/MetabolicConstraintCobra), a genome-scale metabolic model of Arabidopsis thaliana. It holds 4 reactions and 2 genes.
The model file names no subsystems; reactions are grouped by the subsystem or pathway that their identifiers have in BiGG, VMH, KEGG or MetaCyc, so a group may be only a fragment of its pathway.

- O2 + 2 H+ + 2-methoxy-6-(all-trans-nonaprenyl)phenol => H2O + 2-methoxy-6-all trans-nonaprenyl-1,4-benzoquinol in the mitochondria_0. RXN-9241 (EC 1.14.3.-), encoded by unknown gene.
- S-Adenosyl-L-methionine + 2-methoxy-6-all trans-nonaprenyl-1,4-benzoquinol => S-Adenosyl-homocysteine + H+ + 2-methoxy-3-methyl-6-all-trans-nonaprenyl-1,4-benzoquinol in the mitochondria_0. RXN-9242 (EC 2.1.1.201), encoded by AT5G57300.
- S-Adenosyl-L-methionine + 3-demethylubiquinol-9 <=> S-Adenosyl-homocysteine + H+ + 2,3-dimethoxy-5-methyl-6-[(2E,6E,10E,14E,18E,22E,26E,30E)-3,7,11,15,19,23,27,31,35-nonamethylhexatriaconta-2,6,10,14,18,22,26,30,34-nonaen-1-yl]benzene-1,4-diol in the mitochondria_0. 3 Demethylubiquinone 9 3 O methyltransferase m0 (EC 2.1.1.64), encoded by COQ3.
- NADH + O2 + H+ + 2-methoxy-3-methyl-6-all-trans-nonaprenyl-1,4-benzoquinol <=> H2O + NAD + 3-demethylubiquinol-9 in the mitochondria_0. RXN-9243 (EC 1.14.-.-), encoded by unknown gene.

Genes: COQ3, AT5G57300